Reactions with no subsystem in Lactiplantibacillus plantarum (part 1 of 2)
Subsystem of Lactobacillus plantarum 90sk (Tjmoutinho/Lactobacillus), a genome-scale metabolic model of Lactiplantibacillus plantarum. It holds 282 reactions and 248 genes.

- H2O + N-Acyl-L-aspartate <=> L-Aspartate + Carboxylic acid in the cytosol. N-Acyl-L-aspartate amidohydrolase (EC 3.5.1.15), encoded by 1590__SBML_DOTKSBML_DOT__peg_._1901.
- H2O + gly-asp-L <=> Glycine + L-Aspartate in the cytosol. aminopeptidase (EC 3.4.13.18), encoded by 1590__SBML_DOTKSBML_DOT__peg_._1566 or 1590__SBML_DOTKSBML_DOT__peg_._310.
- H2O + Gly-Phe <=> Glycine + L-Phenylalanine in the cytosol. Gly-Phe aminopeptidase (EC 3.4.11.2), encoded by 1590__SBML_DOTKSBML_DOT__peg_._1566 or 1590__SBML_DOTKSBML_DOT__peg_._310.
- H2O + L-alanylglycine <=> Glycine + L-Alanine in the cytosol. aminopeptidase (EC 3.4.13.18), encoded by 1590__SBML_DOTKSBML_DOT__peg_._1566 or 1590__SBML_DOTKSBML_DOT__peg_._310.
- H2O + Gly-Tyr <=> Glycine + L-Tyrosine in the cytosol. Gly-Try aminopeptidase (EC 3.4.11.2), encoded by 1590__SBML_DOTKSBML_DOT__peg_._1566 or 1590__SBML_DOTKSBML_DOT__peg_._310.
- H2O + Gly-Gln <=> Glycine + L-Glutamine in the cytosol. aminopeptidase (EC 3.4.13.18), encoded by 1590__SBML_DOTKSBML_DOT__peg_._1566 or 1590__SBML_DOTKSBML_DOT__peg_._310.
- H2O + Gly-Cys <=> Glycine + L-Cysteine in the cytosol. Gly-Cys aminopeptidase (EC 3.4.11.2), encoded by 1590__SBML_DOTKSBML_DOT__peg_._1566 or 1590__SBML_DOTKSBML_DOT__peg_._310.
- H2O + gly-glu-L <=> L-Glutamate + Glycine in the cytosol. methionyl aminopeptidase, encoded by 1590__SBML_DOTKSBML_DOT__peg_._1566 or 1590__SBML_DOTKSBML_DOT__peg_._310.
- ATP + L-Glutamate + 10-Formyltetrahydrofolate => ADP + Phosphate + H+ + 10-Formyl-THF-L-glutamate in the cytosol. 10-Formyltetrahydrofolate:L-glutamate ligase (ADP-forming) (EC 6.3.2.12, 6.3.2.17), encoded by (1590__SBML_DOTKSBML_DOT__peg_._1228 or 1590__SBML_DOTKSBML_DOT__peg_._2750) and (1590__SBML_DOTKSBML_DOT__peg_._1228 or 1590__SBML_DOTKSBML_DOT__peg_._2750).
- H2O + ala-L-glu-L <=> L-Glutamate + L-Alanine in the cytosol. methionyl aminopeptidase, encoded by 1590__SBML_DOTKSBML_DOT__peg_._1566 or 1590__SBML_DOTKSBML_DOT__peg_._310.
- 2-Oxoglutarate + 4-Hydroxy-L-glutamate <=> L-Glutamate + 4-Hydroxy-2-oxoglutarate in the cytosol. 4-Hydroxy-L-glutamate:2-oxoglutarate aminotransferase (EC 2.6.1.23), encoded by 1590__SBML_DOTKSBML_DOT__peg_._1052 or 1590__SBML_DOTKSBML_DOT__peg_._176 or 1590__SBML_DOTKSBML_DOT__peg_._1953 or 1590__SBML_DOTKSBML_DOT__peg_._1954 or 1590__SBML_DOTKSBML_DOT__peg_._2950 or 1590__SBML_DOTKSBML_DOT__peg_._2952 or 1590__SBML_DOTKSBML_DOT__peg_._3254.
- ATP + L-Glutamate + H+ <=> ADP + L-Glutamyl 1-phosphate in the cytosol. ATP:L-glutamate 1-phosphotransferase (EC 2.7.2.13), encoded by 1590__SBML_DOTKSBML_DOT__peg_._1128.
- 41.2914 ATP + 0.00793966 NAD + 0.00793966 NADP + 0.00793966 CoA + 0.00793966 FAD + 0.00793966 Pyridoxal phosphate + 0.00793966 S-Adenosyl-L-methionine + 0.261005 L-Glutamate + 0.00793966 Heme + 0.00793966 Mn2+ + 0.409331 Glycine + 0.00793966 Zn2+ + 0.267561 L-Alanine + 0.0424026 GTP + 0.323695 L-Lysine + 0.148326 L-Aspartate + 0.00793966 GSH + 0.00793966 Sulfate + 0.193398 L-Arginine + 0.0261242 CTP + 0.261005 L-Glutamine + 0.216753 L-Serine + 0.00793966 TPP + 0.00793966 Cu2+ + 0.113498 L-Methionine + 0.0282247 UTP + 0.00793966 Ca2+ + 0.0544956 L-Tryptophan + 0.176189 L-Phenylalanine + 41.257 H+ + 0.11104 L-Tyrosine + 0.056954 L-Cysteine + 0.00793966 Tetrahydrofolate + 0.00793966 Cl- + 0.34746 L-Leucine + 0.0149801 dATP + 0.00793966 Putrescine + 0.0819482 L-Histidine + 0.161028 L-Proline + 0.148326 L-Asparagine + 0.00793966 Co2+ + 0.307716 L-Valine + 0.186842 L-Threonine + 0.00793966 Calomide + 0.00793966 10-Formyltetrahydrofolate + 0.00793966 K+ + 0.00793966 Riboflavin + 0.0118949 dGTP + 0.00793966 Mg + 0.00793966 Spermidine + 0.270429 L-Isoleucine + 0.00793966 5-Methyltetrahydrofolate + 0.0118949 dCTP + 0.0149801 TTP + 0.00793966 Siroheme + 0.00180606 Bactoprenyl diphosphate + 0.00793966 Fe2+ + 0.00793966 fe3 + 0.00180606 tcam + 0.00793966 ACP + 0.00793966 2-Demethylmenaquinone 8 + 0.00793966 Menaquinone 8 + 0.00858713 phosphatidylethanolamine dioctadecanoyl + 0.00858713 Phosphatidylglycerol dioctadecanoyl + 0.00793966 Ubiquinone-8 + 0.00180606 Peptidoglycan polymer (n subunits) + 0.00180606 glycerol teichoic acid (n=45), linked, unsubstituted + 0.00180606 glycerol teichoic acid (n=45), linked, D-ala substituted + 0.00180606 glycerol teichoic acid (n=45), linked, glucose substituted + 0.00858713 Diisoheptadecanoylphosphatidylethanolamine + 0.00858713 Dianteisoheptadecanoylphosphatidylethanolamine + 0.00858713 Diisoheptadecanoylphosphatidylglycerol + 0.00858713 Dianteisoheptadecanoylphosphatidylglycerol + 0.00180606 Stearoyllipoteichoic acid (n=24), linked, unsubstituted + 0.00180606 Isoheptadecanoyllipoteichoic acid (n=24), linked, unsubstituted + 0.00180606 Anteisoheptadecanoyllipoteichoic acid (n=24), linked, unsubstituted + 0.00180606 Stearoyllipoteichoic acid (n=24), linked, glucose substituted + 0.00180606 Isoheptadecanoyllipoteichoic acid (n=24), linked, glucose substituted + 0.00180606 Anteisoheptadecanoyllipoteichoic acid (n=24), linked, glucose substituted + 0.00180606 Stearoyllipoteichoic acid (n=24), linked, N-acetyl-D-glucosamine + 0.00180606 Isoheptadecanoyllipoteichoic acid (n=24), linked, N-acetyl-D-glucosamine + 0.00180606 Anteisoheptadecanoyllipoteichoic acid (n=24), linked, N-acetyl-D-glucosamine + 0.00180606 Stearoyllipoteichoic acid (n=24), linked, D-alanine substituted + 0.00180606 Isoheptadecanoyllipoteichoic acid (n=24), linked, D-alanine substituted + 0.00180606 Anteisoheptadecanoyllipoteichoic acid (n=24), linked, D-alanine substituted + 0.00858713 Stearoylcardiolipin (B. subtilis) + 0.00858713 Isoheptadecanoylcardiolipin (B. subtilis) + 0.00858713 Anteisoheptadecanoylcardiolipin (B. subtilis) + Protein biosynthesis + DNA replication + RNA transcription => 45.354 H2O + 41.257 ADP + 41.2491 Phosphate + 0.184896 PPi + 0.00793966 Dimethylbenzimidazole + 0.00793966 Cobinamide + Biomass + 0.00793966 apo-ACP + 0.00722423 Peptidoglycan polymer (n-1 subunits) in the cytosol. GramPositiveBiomass auto biomass, no gene assigned.
- Prenol-45n teichoic acid-glucose substituted + Peptidoglycan polymer (n-1 subunits) <=> H+ + Undecaprenylphosphate + glycerol teichoic acid (n=45), linked, glucose substituted in the cytosol. Teichoic acid (glucose substituted) export (EC 3.6.3.40), encoded by 1590__SBML_DOTKSBML_DOT__peg_._1485 and 1590__SBML_DOTKSBML_DOT__peg_._1486.
- Prenol-45n teichoic acid + Peptidoglycan polymer (n-1 subunits) <=> H+ + Undecaprenylphosphate + glycerol teichoic acid (n=45), linked, unsubstituted in the cytosol. Teichoic acid (unsubstituted) export (EC 3.6.3.40), encoded by 1590__SBML_DOTKSBML_DOT__peg_._1485 and 1590__SBML_DOTKSBML_DOT__peg_._1486.
- Prenol-45n teichoic acid-alanine substituted + Peptidoglycan polymer (n-1 subunits) <=> H+ + Undecaprenylphosphate + glycerol teichoic acid (n=45), linked, D-ala substituted in the cytosol. Teichoic acid (D-alanine substituted) export (EC 3.6.3.40), encoded by 1590__SBML_DOTKSBML_DOT__peg_._1485 and 1590__SBML_DOTKSBML_DOT__peg_._1486.
- Undecaprenyl-diphospho-N-acetylmuramoyl--N-acetylglucosamine-L-ala-D-glu-meso-2-6-diaminopimeloyl-D-ala-D-ala + Peptidoglycan polymer (n-1 subunits) <=> Bactoprenyl diphosphate + Peptidoglycan polymer (n subunits) in the cytosol. Peptidoglycan subunit synthesis, encoded by 1590__SBML_DOTKSBML_DOT__peg_._163 or 1590__SBML_DOTKSBML_DOT__peg_._2947.
- H2O + ala-L-Thr-L <=> L-Alanine + L-Threonine in the cytosol. methionyl aminopeptidase, encoded by 1590__SBML_DOTKSBML_DOT__peg_._1566 or 1590__SBML_DOTKSBML_DOT__peg_._310.
- H2O + Ala-Gln <=> L-Alanine + L-Glutamine in the cytosol. aminopeptidase (EC 3.4.13.18), encoded by 1590__SBML_DOTKSBML_DOT__peg_._1566 or 1590__SBML_DOTKSBML_DOT__peg_._310.
- H2O + ala-L-asp-L <=> L-Alanine + L-Aspartate in the cytosol. aminopeptidase (EC 3.4.13.18), encoded by 1590__SBML_DOTKSBML_DOT__peg_._1566 or 1590__SBML_DOTKSBML_DOT__peg_._310.
- H2O + Ala-His <=> L-Alanine + L-Histidine in the cytosol. aminopeptidase (EC 3.4.13.18), encoded by 1590__SBML_DOTKSBML_DOT__peg_._1566 or 1590__SBML_DOTKSBML_DOT__peg_._310.
- H2O + H+ + met-L-ala-L <=> L-Alanine + L-Methionine in the cytosol. methionyl aminopeptidase, encoded by 1590__SBML_DOTKSBML_DOT__peg_._1566 or 1590__SBML_DOTKSBML_DOT__peg_._310.
- H2O + Gly-Met <=> Glycine + L-Methionine in the cytosol. aminopeptidase (EC 3.4.13.18), encoded by 1590__SBML_DOTKSBML_DOT__peg_._1566 or 1590__SBML_DOTKSBML_DOT__peg_._310.
- H2O + Gly-Leu <=> Glycine + L-Leucine in the cytosol. Gly-Leu aminopeptidase (EC 3.4.11.2), encoded by 1590__SBML_DOTKSBML_DOT__peg_._1566 or 1590__SBML_DOTKSBML_DOT__peg_._310.
- H2O + Glycodeoxycholate <=> Glycine + Deoxycholate in the cytosol. Glycodeoxycholate amidohydrolase (EC 3.5.1.24), encoded by 1590__SBML_DOTKSBML_DOT__peg_._2539.
- H2O + gly-asn-L <=> Glycine + L-Asparagine in the cytosol. methionyl aminopeptidase, encoded by 1590__SBML_DOTKSBML_DOT__peg_._1566 or 1590__SBML_DOTKSBML_DOT__peg_._310.
- H2O + Taurodeoxycholate <=> Taurine + Deoxycholate in the cytosol. Taurodeoxycholate amidohydrolase (EC 3.5.1.24), encoded by 1590__SBML_DOTKSBML_DOT__peg_._2539.
- H2O + 2 NAD + L-Histidinol <=> 2 NADH + 3 H+ + L-Histidine in the cytosol. L-Histidinol:NAD+ oxidoreductase (EC 1.1.1.23), encoded by 1590__SBML_DOTKSBML_DOT__peg_._1432.
- ATP + L-Tyrosine + L-Cysteine + 1-deoxy-D-xylulose5-phosphate => H2O + CO2 + PPi + AMP + L-Alanine + 2 H+ + 4-Methyl-5--2-phosphoethyl-thiazole + 4-Hydroxy-benzylalcohol in the cytosol. thiazole phosphate synthesis, encoded by 1590__SBML_DOTKSBML_DOT__peg_._2888.
- Succinate + H+ + Cystathionine <=> L-Cysteine + O-Succinyl-L-homoserine in the cytosol. O-Succinyl-L-homoserine succinate-lyase (adding cysteine) (EC 2.5.1.48), encoded by 1590__SBML_DOTKSBML_DOT__peg_._1917.
- H2O + O-Acylcarnitine <=> Carboxylic acid + H+ + Carnitine in the cytosol. O-Acylcarnitine acylhydrolase (EC 3.1.1.28), encoded by 1590__SBML_DOTKSBML_DOT__peg_._2921.
- H2O + Amide <=> NH3 + Carboxylic acid in the cytosol. rxn07056 (EC 3.5.1.1, 3.5.1.12, 3.5.1.19), encoded by 1590__SBML_DOTKSBML_DOT__peg_._1443 or 1590__SBML_DOTKSBML_DOT__peg_._1725 or 1590__SBML_DOTKSBML_DOT__peg_._1860.
- 24 UDP-glucose + Palmitoyllipoteichoic acid (n=24), linked, unsubstituted <=> 24 UDP + Palmitoyllipoteichoic acid (n=24), linked, glucose substituted in the cytosol. palmitoyl-lipoteichoic acid synthesis (n=24), linked, glucose substituted (EC 2.4.1.52), encoded by 1590__SBML_DOTKSBML_DOT__peg_._3042 or 1590__SBML_DOTKSBML_DOT__peg_._3043 or 1590__SBML_DOTKSBML_DOT__peg_._3045 or 1590__SBML_DOTKSBML_DOT__peg_._3204.
- CoA + Myristoyl-ACP <=> Myristoyl-CoA + ACP in the cytosol. [Acyl-carrier-protein] acetyltransferase, encoded by 1590__SBML_DOTKSBML_DOT__peg_._239.
- CoA + H+ + Octodecanoyl-ACP <=> strcoa + ACP in the cytosol. stearyl-ACP:[acyl-carrier-protein] transferase (EC 2.3.1.3), encoded by 1590__SBML_DOTKSBML_DOT__peg_._239.
- CoA + 2 H+ + 13-methyl-tetra-decanoyl-ACP <=> fa3coa + ACP in the cytosol. 13-methyl-tetra-decanoyl-ACP:[acyl-carrier-protein] transferase (EC 2.3.1.0), encoded by 1590__SBML_DOTKSBML_DOT__peg_._239.
- 2-Methylbutyryl-CoA + ACP <=> CoA + H+ + 2-methylbutyryl-ACP in the cytosol. 2-methylbutanoyl-CoA:[acyl-carrier-protein] transferase (EC 2.3.1.0), encoded by 1590__SBML_DOTKSBML_DOT__peg_._239.
- Malonyl-acyl-carrierprotein- + 2-methylbutyryl-ACP => CO2 + ACP + 4-methyl-3-oxo-hexanoyl-ACP in the cytosol. 4-methyl-3-oxo-hexanoyl-ACP:malonyl-[acyl-carrier-protein] C-acyltransferase (decarboxylating) (EC 2.3.1.0), encoded by (1590__SBML_DOTKSBML_DOT__peg_._236 or 1590__SBML_DOTKSBML_DOT__peg_._237) and (1590__SBML_DOTKSBML_DOT__peg_._241 or 1590__SBML_DOTKSBML_DOT__peg_._3113).
- Isobutyryl-CoA + ACP <=> CoA + H+ + isobutyryl-ACP in the cytosol. 2-methylpropionyl-CoA:[acyl-carrier-protein] transferase (EC 2.3.1.0), encoded by 1590__SBML_DOTKSBML_DOT__peg_._239.
- Malonyl-acyl-carrierprotein- + isobutyryl-ACP => CO2 + ACP + 4-methyl-3-oxo-pentanoyl-ACP in the cytosol. 2-methylpropionyl-ACP:malonyl-[acyl-carrier-protein] C-acyltransferase (decarboxylating) (EC 2.3.1.0), encoded by (1590__SBML_DOTKSBML_DOT__peg_._236 or 1590__SBML_DOTKSBML_DOT__peg_._237) and (1590__SBML_DOTKSBML_DOT__peg_._241 or 1590__SBML_DOTKSBML_DOT__peg_._3113).
- CoA + 2 H+ + 14-methyl-hexa-decanoyl-ACP <=> fa12coa + ACP in the cytosol. 14-methyl-hexa-decanoyl-ACP:[acyl-carrier-protein] transferase (EC 2.3.1.0), encoded by 1590__SBML_DOTKSBML_DOT__peg_._239.
- fa12coa + 1-anteisoheptadecanoyl-sn-glycerol 3-phosphate => CoA + H+ + 1,2-dianteisoheptadecanoyl-sn-glycerol 3-phosphate in the cytosol. anteisoheptadecanoyl-1-acylglycerol-3-phosphate O-acyltransferase (EC 2.3.1.51), no gene assigned.
- CTP + 1,2-dianteisoheptadecanoyl-sn-glycerol 3-phosphate <=> PPi + H+ + CDP-1,2-dianteisoheptadecanoylglycerol in the cytosol. anteisoheptadecanoyl-phosphatidate cytidylyltransferase (EC 2.7.7.41), encoded by 1590__SBML_DOTKSBML_DOT__peg_._2582.
- Glycerol-3-phosphate + CDP-1,2-dianteisoheptadecanoylglycerol <=> CMP + Dianteisoheptadecanoylphosphatidylglycerophosphate in the cytosol. anteisoheptadecanoyl-CDPdiacylglycerol:sn-glycerol-3-phosphate 3-phosphatidyltransferase (EC 2.7.8.5), encoded by 1590__SBML_DOTKSBML_DOT__peg_._1213.
- H2O + Dianteisoheptadecanoylphosphatidylglycerophosphate => Phosphate + H+ + Dianteisoheptadecanoylphosphatidylglycerol in the cytosol. anteisoheptadecanoyl-Phosphatidylglycerophosphate phosphohydrolase (EC 3.1.3.27), no gene assigned.
- 2 Dianteisoheptadecanoylphosphatidylglycerol => Glycerol + Anteisoheptadecanoylcardiolipin (B. subtilis) in the cytosol. anteisoheptadecanoyl-cardiolipin synthase, no gene assigned.
- H2O + Glycerophosphoglycerol <=> H+ + Glycerol-3-phosphate + Glycerol in the cytosol. Glycerophosphodiester phosphodiesterase (Glycerophosphoglycerol) (EC 3.1.4.46), encoded by 1590__SBML_DOTKSBML_DOT__peg_._1451 or 1590__SBML_DOTKSBML_DOT__peg_._3059 or 1590__SBML_DOTKSBML_DOT__peg_._326.
- Glycerol-3-phosphate + CDP-1,2-diisopentadecanoylglycerol <=> CMP + Diisopentadecanoylphosphatidylglycerophosphate in the cytosol. isopentadecanoyl-CDPdiacylglycerol:sn-glycerol-3-phosphate 3-phosphatidyltransferase (EC 2.7.8.5), encoded by 1590__SBML_DOTKSBML_DOT__peg_._1213.
- Glycerol-3-phosphate + CDP-1,2-dianteisopentadecanoylglycerol <=> CMP + Dianteisopentadecanoylphosphatidylglycerophosphate in the cytosol. anteisopentadecanoyl-CDPdiacylglycerol:sn-glycerol-3-phosphate 3-phosphatidyltransferase (EC 2.7.8.5), encoded by 1590__SBML_DOTKSBML_DOT__peg_._1213.
- Glycerol-3-phosphate + CDP-1,2-dihexadecanoylglycerol <=> CMP + Phosphatidylglycerophosphate dihexadecanoyl in the cytosol. Phosphatidylglycerol synthase (n-C16:0) (EC 2.7.8.5), encoded by 1590__SBML_DOTKSBML_DOT__peg_._1213.
- Glycerol-3-phosphate + CDP-1,2-dioctadec-11-enoylglycerol <=> CMP + Phosphatidylglycerophosphate dioctadec-11-enoyl in the cytosol. Phosphatidylglycerol synthase (n-C18:1) (EC 2.7.8.5), encoded by 1590__SBML_DOTKSBML_DOT__peg_._1213.
- Glycerol-3-phosphate + CDP-1,2-diisohexadecanoylglycerol <=> CMP + Diisohexadecanoylphosphatidylglycerophosphate in the cytosol. isohexadecanoyl-CDPdiacylglycerol:sn-glycerol-3-phosphate 3-phosphatidyltransferase (EC 2.7.8.5), encoded by 1590__SBML_DOTKSBML_DOT__peg_._1213.
- Glycerol-3-phosphate + CDP-1,2-dioctadecanoylglycerol <=> CMP + Phosphatidylglycerophosphate dioctadecanoyl in the cytosol. Phosphatidylglycerol synthase (n-C18:0) (EC 2.7.8.5), encoded by 1590__SBML_DOTKSBML_DOT__peg_._1213.
- Glycerol-3-phosphate + CDP-1,2-ditetradec-7-enoylglycerol <=> CMP + Phosphatidylglycerophosphate ditetradec-7-enoyl in the cytosol. Phosphatidylglycerol synthase (n-C14:1) (EC 2.7.8.5), encoded by 1590__SBML_DOTKSBML_DOT__peg_._1213.
- Glycerol-3-phosphate + CDP-1,2-ditetradecanoylglycerol <=> CMP + Phosphatidylglycerophosphate ditetradecanoyl in the cytosol. Phosphatidylglycerol synthase (n-C14:0) (EC 2.7.8.5), encoded by 1590__SBML_DOTKSBML_DOT__peg_._1213.
- Glycerol-3-phosphate + CDP-1,2-diisoheptadecanoylglycerol <=> CMP + Diisoheptadecanoylphosphatidylglycerophosphate in the cytosol. isoheptadecanoyl-CDPdiacylglycerol:sn-glycerol-3-phosphate 3-phosphatidyltransferase (EC 2.7.8.5), encoded by 1590__SBML_DOTKSBML_DOT__peg_._1213.
- H2O + Diisoheptadecanoylphosphatidylglycerophosphate => Phosphate + H+ + Diisoheptadecanoylphosphatidylglycerol in the cytosol. isoheptadecanoyl-Phosphatidylglycerophosphate phosphohydrolase (EC 3.1.3.27), no gene assigned.
- 2 Diisoheptadecanoylphosphatidylglycerol => Glycerol + Isoheptadecanoylcardiolipin (B. subtilis) in the cytosol. isoheptadecanoyl-cardiolipin synthase, no gene assigned.
- Glycerol-3-phosphate + CDP-1,2-diisotetradecanoylglycerol <=> CMP + Diisotetradecanoylphosphatidylglycerophosphate in the cytosol. isotetradecanoyl-CDPdiacylglycerol:sn-glycerol-3-phosphate 3-phosphatidyltransferase (EC 2.7.8.5), encoded by 1590__SBML_DOTKSBML_DOT__peg_._1213.
- Glycerol-3-phosphate + CDP-1,2-didodecanoylglycerol <=> CMP + Phosphatidylglycerophosphate didodecanoyl in the cytosol. Phosphatidylglycerol synthase (n-C12:0) (EC 2.7.8.5), encoded by 1590__SBML_DOTKSBML_DOT__peg_._1213.
- Glycerol-3-phosphate + CDP-1,2-dihexadec-9-enoylglycerol <=> CMP + Phosphatidylglycerophosphate dihexadec-9-enoyl in the cytosol. Phosphatidylglycerol synthase (n-C16:1) (EC 2.7.8.5), encoded by 1590__SBML_DOTKSBML_DOT__peg_._1213.
- Glycerol-3-phosphate + fa11coa => CoA + 1-isoheptadecanoyl-sn-glycerol 3-phosphate in the cytosol. isoheptadecanoyl-glycerol-3-phosphate O-acyltransferase (EC 2.3.1.15), no gene assigned.
- fa11coa + 1-isoheptadecanoyl-sn-glycerol 3-phosphate => CoA + H+ + 1,2-diisoheptadecanoyl-sn-glycerol 3-phosphate in the cytosol. isoheptadecanoyl-1-acylglycerol-3-phosphate O-acyltransferase (EC 2.3.1.51), no gene assigned.
- CTP + 1,2-diisoheptadecanoyl-sn-glycerol 3-phosphate <=> PPi + H+ + CDP-1,2-diisoheptadecanoylglycerol in the cytosol. isoheptadecanoyl-phosphatidate cytidylyltransferase (EC 2.7.7.41), encoded by 1590__SBML_DOTKSBML_DOT__peg_._2582.
- L-Serine + CDP-1,2-diisoheptadecanoylglycerol => CMP + 2 H+ + Diisoheptadecanoylphosphatidylserine in the cytosol. isoheptadecanoyl-CDPdiacylglycerol-serine O-phosphatidyltransferase (EC 2.7.8.8), no gene assigned.
- 2 H+ + Diisoheptadecanoylphosphatidylserine => CO2 + Diisoheptadecanoylphosphatidylethanolamine in the cytosol. isoheptadecanoyl-phosphatidylserine decarboxylase (EC 4.1.1.65), no gene assigned.
- ADP + 1,2-diisoheptadecanoyl-sn-glycerol 3-phosphate => ATP + 1,2-Diisoheptadecanoyl-sn-glycerol in the cytosol. isoheptadecanoyl-Diacylglycerol kinase (EC 2.7.1.107), no gene assigned.
- UDP-glucose + 1,2-Diisoheptadecanoyl-sn-glycerol => UDP + Monoglucosyl-1,2 diisoheptadecanoylglycerol in the cytosol. isoheptadecanoyl-UDP-glucosyltransferase (monoglucosyl), no gene assigned.
- UDP-glucose + Monoglucosyl-1,2 diisoheptadecanoylglycerol => UDP + Diglucosyl-1,2 diisoheptadecanoylglycerol in the cytosol. isoheptadecanoyl-UDP-glucosyltransferase (diglucosyl), no gene assigned.
- 24 CDPglycerol + Diglucosyl-1,2 diisoheptadecanoylglycerol => 24 CMP + 24 H+ + Isoheptadecanoyllipoteichoic acid (n=24), linked, unsubstituted in the cytosol. isoheptadecanoyl-lipoteichoic acid synthesis (n=24), linked, unsubstituted (EC 2.7.8.12), no gene assigned.
- 24 UDP-glucose + Isoheptadecanoyllipoteichoic acid (n=24), linked, unsubstituted <=> 24 UDP + Isoheptadecanoyllipoteichoic acid (n=24), linked, glucose substituted in the cytosol. isoheptadecanoyl-lipoteichoic acid synthesis (n=24), linked, glucose substituted (EC 2.4.1.52), encoded by 1590__SBML_DOTKSBML_DOT__peg_._3042 or 1590__SBML_DOTKSBML_DOT__peg_._3043 or 1590__SBML_DOTKSBML_DOT__peg_._3045 or 1590__SBML_DOTKSBML_DOT__peg_._3204.
- 24 ATP + 24 D-Alanine + Isoheptadecanoyllipoteichoic acid (n=24), linked, unsubstituted => 24 PPi + 24 AMP + 48 H+ + Isoheptadecanoyllipoteichoic acid (n=24), linked, D-alanine substituted in the cytosol. isoheptadecanoyl-lipoteichoic acid synthesis (n=24), unlinked, D-alanine substituted, encoded by 1590__SBML_DOTKSBML_DOT__peg_._2551.
- 24 UDP-N-acetylglucosamine + Isoheptadecanoyllipoteichoic acid (n=24), linked, unsubstituted => 24 UDP + Isoheptadecanoyllipoteichoic acid (n=24), linked, N-acetyl-D-glucosamine in the cytosol. isoheptadecanoyl-lipoteichoic acid synthesis (n=24), linked, N-acetylglucosamine substituted (EC 2.7.8.-), no gene assigned.
- Glycerol-3-phosphate + fa12coa => CoA + 1-anteisoheptadecanoyl-sn-glycerol 3-phosphate in the cytosol. anteisoheptadecanoyl-glycerol-3-phosphate O-acyltransferase (EC 2.3.1.15), no gene assigned.
- 2 H+ + Glycerol-3-phosphate + ocdca => H2O + 2-octadecanoyl-sn-glycerol 3-phosphate in the cytosol. Lysophospholipase L2 (2-acylglycerophosphotidate, n-C18:0) (EC 3.1.1.5), no gene assigned.
- H+ + ocdca + 2-octadecanoyl-sn-glycerol 3-phosphate => H2O + 1,2-dioctadecanoyl-sn-glycerol 3-phosphate in the cytosol. Phospholipase A1 (phosphatidate, n-C18:0) (periplasm) (EC 3.1.1.32), no gene assigned.
- CTP + 1,2-dioctadecanoyl-sn-glycerol 3-phosphate <=> PPi + H+ + CDP-1,2-dioctadecanoylglycerol in the cytosol. CDP-diacylglycerol synthetase (n-C18:0) (EC 2.7.7.41), encoded by 1590__SBML_DOTKSBML_DOT__peg_._2582.
- ADP + 1,2-dioctadecanoyl-sn-glycerol 3-phosphate => ATP + 1,2-Diacyl-sn-glycerol dioctadecanoyl in the cytosol. diacylglycerol kinase (n-C18:0) (EC 2.7.1.107), no gene assigned.
- UDP-glucose + 1,2-Diacyl-sn-glycerol dioctadecanoyl => UDP + Monoglucosyl-1,2 distearoylglycerol in the cytosol. stearoyl-UDP-glucosyltransferase (monoglucosyl), no gene assigned.
- UDP-glucose + Monoglucosyl-1,2 distearoylglycerol => UDP + Diglucosyl-1,2 distearoylglycerol in the cytosol. stearoyl-UDP-glucosyltransferase (diglucosyl), no gene assigned.
- 24 CDPglycerol + Diglucosyl-1,2 distearoylglycerol => 24 CMP + 24 H+ + Stearoyllipoteichoic acid (n=24), linked, unsubstituted in the cytosol. stearoyl-lipoteichoic acid synthesis (n=24), linked, unsubstituted (EC 2.7.8.12), no gene assigned.
- 24 UDP-glucose + Stearoyllipoteichoic acid (n=24), linked, unsubstituted <=> 24 UDP + Stearoyllipoteichoic acid (n=24), linked, glucose substituted in the cytosol. stearoyl-lipoteichoic acid synthesis (n=24), linked, glucose substituted (EC 2.4.1.52), encoded by 1590__SBML_DOTKSBML_DOT__peg_._3042 or 1590__SBML_DOTKSBML_DOT__peg_._3043 or 1590__SBML_DOTKSBML_DOT__peg_._3045 or 1590__SBML_DOTKSBML_DOT__peg_._3204.
- 24 ATP + 24 D-Alanine + Stearoyllipoteichoic acid (n=24), linked, unsubstituted => 24 PPi + 24 AMP + 48 H+ + Stearoyllipoteichoic acid (n=24), linked, D-alanine substituted in the cytosol. stearoyl-lipoteichoic acid synthesis (n=24), unlinked, D-alanine substituted, encoded by 1590__SBML_DOTKSBML_DOT__peg_._2551.
- 24 UDP-N-acetylglucosamine + Stearoyllipoteichoic acid (n=24), linked, unsubstituted => 24 UDP + Stearoyllipoteichoic acid (n=24), linked, N-acetyl-D-glucosamine in the cytosol. stearoyl-lipoteichoic acid synthesis (n=24), linked, N-acetylglucosamine substituted (EC 2.7.8.-), no gene assigned.
- L-Serine + CDP-1,2-dianteisoheptadecanoylglycerol => CMP + 2 H+ + Dianteisoheptadecanoylphosphatidylserine in the cytosol. anteisoheptadecanoyl-CDPdiacylglycerol-serine O-phosphatidyltransferase (EC 2.7.8.8), no gene assigned.
- 2 H+ + Dianteisoheptadecanoylphosphatidylserine => CO2 + Dianteisoheptadecanoylphosphatidylethanolamine in the cytosol. anteisoheptadecanoyl-phosphatidylserine decarboxylase (EC 4.1.1.65), no gene assigned.
- ADP + 1,2-dianteisoheptadecanoyl-sn-glycerol 3-phosphate => ATP + 1,2-Dianteisoheptadecanoyl-sn-glycerol in the cytosol. anteisoheptadecanoyl-Diacylglycerol kinase (EC 2.7.1.107), no gene assigned.
- UDP-glucose + 1,2-Dianteisoheptadecanoyl-sn-glycerol => UDP + Monoglucosyl-1,2 dianteisoheptadecanoylglycerol in the cytosol. anteisoheptadecanoyl-UDP-glucosyltransferase (monoglucosyl), no gene assigned.
- UDP-glucose + Monoglucosyl-1,2 dianteisoheptadecanoylglycerol => UDP + Diglucosyl-1,2 dianteisoheptadecanoylglycerol in the cytosol. anteisoheptadecanoyl-UDP-glucosyltransferase (diglucosyl), no gene assigned.
- 24 CDPglycerol + Diglucosyl-1,2 dianteisoheptadecanoylglycerol => 24 CMP + 24 H+ + Anteisoheptadecanoyllipoteichoic acid (n=24), linked, unsubstituted in the cytosol. anteisoheptadecanoyl-lipoteichoic acid synthesis (n=24), linked, unsubstituted (EC 2.7.8.12), no gene assigned.
- 24 UDP-glucose + Anteisoheptadecanoyllipoteichoic acid (n=24), linked, unsubstituted <=> 24 UDP + Anteisoheptadecanoyllipoteichoic acid (n=24), linked, glucose substituted in the cytosol. anteisoheptadecanoyl-lipoteichoic acid synthesis (n=24), linked, glucose substituted (EC 2.4.1.52), encoded by 1590__SBML_DOTKSBML_DOT__peg_._3042 or 1590__SBML_DOTKSBML_DOT__peg_._3043 or 1590__SBML_DOTKSBML_DOT__peg_._3045 or 1590__SBML_DOTKSBML_DOT__peg_._3204.
- 24 ATP + 24 D-Alanine + Anteisoheptadecanoyllipoteichoic acid (n=24), linked, unsubstituted => 24 PPi + 24 AMP + 48 H+ + Anteisoheptadecanoyllipoteichoic acid (n=24), linked, D-alanine substituted in the cytosol. anteisoheptadecanoyl-lipoteichoic acid synthesis (n=24), unlinked, D-alanine substituted, encoded by 1590__SBML_DOTKSBML_DOT__peg_._2551.
- 24 UDP-N-acetylglucosamine + Anteisoheptadecanoyllipoteichoic acid (n=24), linked, unsubstituted => 24 UDP + Anteisoheptadecanoyllipoteichoic acid (n=24), linked, N-acetyl-D-glucosamine in the cytosol. anteisoheptadecanoyl-lipoteichoic acid synthesis (n=24), linked, N-acetylglucosamine substituted (EC 2.7.8.-), no gene assigned.
- CoA + 2 H+ + 12-methyl-tetra-decanoyl-ACP <=> fa4coa + ACP in the cytosol. 12-methyl-tetra-decanoyl-ACP:[acyl-carrier-protein] transferase (EC 2.3.1.0), encoded by 1590__SBML_DOTKSBML_DOT__peg_._239.
- CoA + 2 H+ + 12-methyl-tridecanoyl-ACP <=> fa1coa + ACP in the cytosol. 12-methyl-tridecanoyl-ACP:[acyl-carrier-protein] transferase (EC 2.3.1.0), encoded by 1590__SBML_DOTKSBML_DOT__peg_._239.
- CoA + 2 H+ + 15-methyl-hexa-decanoyl-ACP <=> fa11coa + ACP in the cytosol. 15-methyl-hexa-decanoyl-ACP:[acyl-carrier-protein] transferase (EC 2.3.1.0), encoded by 1590__SBML_DOTKSBML_DOT__peg_._239.
- CoA + 2 H+ + 14-methyl-pentadecanoyl-ACP <=> fa6coa + ACP in the cytosol. 14-methyl-pentadecanoyl-ACP:[acyl-carrier-protein] transferase (EC 2.3.1.0), encoded by 1590__SBML_DOTKSBML_DOT__peg_._239.
- Isovaleryl-CoA + ACP <=> CoA + H+ + isovaleryl-ACP in the cytosol. 3-methylbutanoyl-CoA:[acyl-carrier-protein] transferase (EC 2.3.1.0), encoded by 1590__SBML_DOTKSBML_DOT__peg_._239.
- Malonyl-acyl-carrierprotein- + isovaleryl-ACP => CO2 + ACP + 5-methyl-3-oxo-hexanoyl-ACP in the cytosol. 3-methylbutanoyl-ACP:malonyl-[acyl-carrier-protein] C-acyltransferase (decarboxylating) (EC 2.3.1.0), encoded by (1590__SBML_DOTKSBML_DOT__peg_._236 or 1590__SBML_DOTKSBML_DOT__peg_._237) and (1590__SBML_DOTKSBML_DOT__peg_._241 or 1590__SBML_DOTKSBML_DOT__peg_._3113).
- NADPH + H+ + 5-methyl-3-oxo-hexanoyl-ACP => NADP + 5-methyl-3-hydroxy-hexanoyl-ACP in the cytosol. 5-methyl-3-oxo-hexanoyl-ACP:NADP+ oxidoreductase (EC 1.1.1.0), no gene assigned.
- 5-methyl-3-hydroxy-hexanoyl-ACP => H2O + 5-methyl-trans-hex-2-enoyl-ACP in the cytosol. 5-methyl-3-hydroxy-hexanoyl-ACP hydro-lyase (EC 4.2.1.0), no gene assigned.
- NADH + H+ + 5-methyl-trans-hex-2-enoyl-ACP => NAD + 5-methyl-hexanoyl-ACP in the cytosol. 5-methyl-trans-hex-2-enoyl-ACP:NAD+ oxidoreductase (A-specific) (EC 1.3.1.0), encoded by 1590__SBML_DOTKSBML_DOT__peg_._230.
- Malonyl-acyl-carrierprotein- + 5-methyl-hexanoyl-ACP => CO2 + ACP + 7-methyl-3-oxo-octanoyl-ACP in the cytosol. 5-methyl-hexanoyl-ACP:malonyl-[acyl-carrier-protein] C-acyltransferase (decarboxylating) (EC 2.3.1.0), encoded by (1590__SBML_DOTKSBML_DOT__peg_._236 or 1590__SBML_DOTKSBML_DOT__peg_._237) and (1590__SBML_DOTKSBML_DOT__peg_._241 or 1590__SBML_DOTKSBML_DOT__peg_._3113).
- NADPH + H+ + 7-methyl-3-oxo-octanoyl-ACP => NADP + 7-methyl-3-hydroxy-octanoyl-ACP in the cytosol. 7-methyl-3-oxo-octanoyl-ACP:NADP+ oxidoreductase (EC 1.1.1.0), no gene assigned.
- 7-methyl-3-hydroxy-octanoyl-ACP => H2O + 7-methyl-trans-oct-2-enoyl-ACP in the cytosol. 7-methyl-3-hydroxy-octanoyl-ACP hydro-lyase (EC 4.2.1.0), no gene assigned.
- NADH + H+ + 7-methyl-trans-oct-2-enoyl-ACP => NAD + 7-methyl-octanoyl-ACP in the cytosol. 7-methyl-trans-oct-2-enoyl-ACP:NAD+ oxidoreductase (A-specific) (EC 1.3.1.0), encoded by 1590__SBML_DOTKSBML_DOT__peg_._230.
- Malonyl-acyl-carrierprotein- + 7-methyl-octanoyl-ACP => CO2 + ACP + 9-methyl-3-oxo-decanoyl-ACP in the cytosol. 7-methyl-octanoyl-ACP:malonyl-[acyl-carrier-protein] C-acyltransferase (decarboxylating) (EC 2.3.1.0), encoded by (1590__SBML_DOTKSBML_DOT__peg_._236 or 1590__SBML_DOTKSBML_DOT__peg_._237) and (1590__SBML_DOTKSBML_DOT__peg_._241 or 1590__SBML_DOTKSBML_DOT__peg_._3113).
- NADPH + H+ + 9-methyl-3-oxo-decanoyl-ACP => NADP + 9-methyl-3-hydroxy-decanoyl-ACP in the cytosol. 9-methyl-3-oxo-decanoyl-ACP:NADP+ oxidoreductase (EC 1.1.1.0), no gene assigned.
- 9-methyl-3-hydroxy-decanoyl-ACP => H2O + 9-methyl-trans-dec-2-enoyl-ACP in the cytosol. 9-methyl-3-hydroxy-decanoyl-ACP hydro-lyase (EC 4.2.1.0), no gene assigned.
- NADH + H+ + 9-methyl-trans-dec-2-enoyl-ACP => NAD + 9-methyl-decanoyl-ACP in the cytosol. 9-methyl-trans-dec-2-enoyl-ACP:NAD+ oxidoreductase (A-specific) (EC 1.3.1.0), encoded by 1590__SBML_DOTKSBML_DOT__peg_._230.
- Malonyl-acyl-carrierprotein- + 9-methyl-decanoyl-ACP => CO2 + ACP + 11-methyl-3-oxo-dodecanoyl-ACP in the cytosol. 9-methyl-decanoyl-ACP:malonyl-[acyl-carrier-protein] C-acyltransferase (decarboxylating) (EC 2.3.1.0), encoded by (1590__SBML_DOTKSBML_DOT__peg_._236 or 1590__SBML_DOTKSBML_DOT__peg_._237) and (1590__SBML_DOTKSBML_DOT__peg_._241 or 1590__SBML_DOTKSBML_DOT__peg_._3113).
- NADPH + H+ + 11-methyl-3-oxo-dodecanoyl-ACP => NADP + 11-methyl-3-hydroxy-dodecanoyl-ACP in the cytosol. 11-methyl-3-oxo-dodecanoyl-ACP:NADP+ oxidoreductase (EC 1.1.1.0), no gene assigned.
- 11-methyl-3-hydroxy-dodecanoyl-ACP => H2O + 11-methyl-trans-dodec-2-enoyl-ACP in the cytosol. 11-methyl-3-hydroxy-dodecanoyl-ACP hydro-lyase (EC 4.2.1.0), no gene assigned.
- NADH + H+ + 11-methyl-trans-dodec-2-enoyl-ACP => NAD + 11-methyl-dodecanoyl-ACP in the cytosol. 11-methyl-trans-dodec-2-enoyl-ACP:NAD+ oxidoreductase (A-specific) (EC 1.3.1.0), encoded by 1590__SBML_DOTKSBML_DOT__peg_._230.
- Malonyl-acyl-carrierprotein- + 11-methyl-dodecanoyl-ACP => CO2 + ACP + 13-methyl-3-oxo-tetra-decanoyl-ACP in the cytosol. 11-methyl-dodecanoyl-ACP:malonyl-[acyl-carrier-protein] C-acyltransferase (decarboxylating) (EC 2.3.1.0), encoded by (1590__SBML_DOTKSBML_DOT__peg_._236 or 1590__SBML_DOTKSBML_DOT__peg_._237) and (1590__SBML_DOTKSBML_DOT__peg_._241 or 1590__SBML_DOTKSBML_DOT__peg_._3113).
- NADPH + H+ + 13-methyl-3-oxo-tetra-decanoyl-ACP => NADP + 13-methyl-3-hydroxy-tetra-decanoyl-ACP in the cytosol. 13-methyl-3-oxo-tetra-decanoyl-ACP:NADP+ oxidoreductase (EC 1.1.1.0), no gene assigned.
- 13-methyl-3-hydroxy-tetra-decanoyl-ACP => H2O + 13-methyl-trans-tetra-dec-2-enoyl-ACP in the cytosol. 13-methyl-3-hydroxy-tetra-decanoyl-ACP hydro-lyase (EC 4.2.1.0), no gene assigned.
- NADH + H+ + 13-methyl-trans-tetra-dec-2-enoyl-ACP => NAD + 13-methyl-tetra-decanoyl-ACP in the cytosol. 13-methyl-trans-tetra-dec-2-enoyl-ACP:NAD+ oxidoreductase (A-specific) (EC 1.3.1.0), encoded by 1590__SBML_DOTKSBML_DOT__peg_._230.
- Malonyl-acyl-carrierprotein- + 13-methyl-tetra-decanoyl-ACP => CO2 + ACP + 15-methyl-3-oxo-hexa-decanoyl-ACP in the cytosol. 13-methyl-tetra-decanoyl-ACP:malonyl-[acyl-carrier-protein] C-acyltransferase (decarboxylating) (EC 2.3.1.0), encoded by (1590__SBML_DOTKSBML_DOT__peg_._236 or 1590__SBML_DOTKSBML_DOT__peg_._237) and (1590__SBML_DOTKSBML_DOT__peg_._241 or 1590__SBML_DOTKSBML_DOT__peg_._3113).
- NADPH + H+ + 15-methyl-3-oxo-hexa-decanoyl-ACP => NADP + 15-methyl-3-hydroxy-hexa-decanoyl-ACP in the cytosol. 15-methyl-3-oxo-hexa-decanoyl-ACP:NADP+ oxidoreductase (EC 1.1.1.0), no gene assigned.
- 15-methyl-3-hydroxy-hexa-decanoyl-ACP => H2O + 15-methyl-trans-hexa-dec-2-enoyl-ACP in the cytosol. 15-methyl-3-hydroxy-hexa-decanoyl-ACP hydro-lyase (EC 4.2.1.0), no gene assigned.
- NADH + H+ + 15-methyl-trans-hexa-dec-2-enoyl-ACP => NAD + 15-methyl-hexa-decanoyl-ACP in the cytosol. 15-methyl-trans-hexa-dec-2-enoyl-ACP:NAD+ oxidoreductase (A-specific) (EC 1.3.1.0), encoded by 1590__SBML_DOTKSBML_DOT__peg_._230.
- NADPH + H+ + 4-methyl-3-oxo-hexanoyl-ACP => NADP + 4-methyl-3-hydroxy-hexanoyl-ACP in the cytosol. 4-methyl-3-oxo-hexanoyl-ACP:NADP+ oxidoreductase (EC 1.1.1.0), no gene assigned.
- 4-methyl-3-hydroxy-hexanoyl-ACP => H2O + 4-methyl-trans-hex-2-enoyl-ACP in the cytosol. 4-methyl-3-hydroxy-hexanoyl-ACP hydro-lyase (EC 4.2.1.0), no gene assigned.
- NADH + H+ + 4-methyl-trans-hex-2-enoyl-ACP => NAD + 4-methyl-hexanoyl-ACP in the cytosol. 4-methyl-trans-hex-2-enoyl-ACP:NAD+ oxidoreductase (A-specific) (EC 1.3.1.0), encoded by 1590__SBML_DOTKSBML_DOT__peg_._230.
- Malonyl-acyl-carrierprotein- + 4-methyl-hexanoyl-ACP => CO2 + ACP + 6-methyl-3-oxo-octanoyl-ACP in the cytosol. 4-methyl-hexanoyl-ACP:malonyl-[acyl-carrier-protein] C-acyltransferase (decarboxylating) (EC 2.3.1.0), encoded by (1590__SBML_DOTKSBML_DOT__peg_._236 or 1590__SBML_DOTKSBML_DOT__peg_._237) and (1590__SBML_DOTKSBML_DOT__peg_._241 or 1590__SBML_DOTKSBML_DOT__peg_._3113).
- NADPH + H+ + 6-methyl-3-oxo-octanoyl-ACP => NADP + 6-methyl-3-hydroxy-octanoyl-ACP in the cytosol. 6-methyl-3-oxo-octanoyl-ACP:NADP+ oxidoreductase (EC 1.1.1.0), no gene assigned.
- 6-methyl-3-hydroxy-octanoyl-ACP => H2O + 6-methyl-trans-oct-2-enoyl-ACP in the cytosol. 6-methyl-3-hydroxy-octanoyl-ACP hydro-lyase (EC 4.2.1.0), no gene assigned.
- NADH + H+ + 6-methyl-trans-oct-2-enoyl-ACP => NAD + 6-methyl-octanoyl-ACP in the cytosol. 6-methyl-trans-oct-2-enoyl-ACP:NAD+ oxidoreductase (A-specific) (EC 1.3.1.0), encoded by 1590__SBML_DOTKSBML_DOT__peg_._230.
- Malonyl-acyl-carrierprotein- + 6-methyl-octanoyl-ACP => CO2 + ACP + 8-methyl-3-oxo-decanoyl-ACP in the cytosol. 6-methyl-octanoyl-ACP:malonyl-[acyl-carrier-protein] C-acyltransferase (decarboxylating) (EC 2.3.1.0), encoded by (1590__SBML_DOTKSBML_DOT__peg_._236 or 1590__SBML_DOTKSBML_DOT__peg_._237) and (1590__SBML_DOTKSBML_DOT__peg_._241 or 1590__SBML_DOTKSBML_DOT__peg_._3113).
- NADPH + H+ + 8-methyl-3-oxo-decanoyl-ACP => NADP + 8-methyl-3-hydroxy-decanoyl-ACP in the cytosol. 8-methyl-3-oxo-decanoyl-ACP:NADP+ oxidoreductase (EC 1.1.1.0), no gene assigned.
- 8-methyl-3-hydroxy-decanoyl-ACP => H2O + 8-methyl-trans-dec-2-enoyl-ACP in the cytosol. 8-methyl-3-hydroxy-decanoyl-ACP hydro-lyase (EC 4.2.1.0), no gene assigned.
- NADH + H+ + 8-methyl-trans-dec-2-enoyl-ACP => NAD + 8-methyl-decanoyl-ACP in the cytosol. 8-methyl-trans-dec-2-enoyl-ACP:NAD+ oxidoreductase (A-specific) (EC 1.3.1.0), encoded by 1590__SBML_DOTKSBML_DOT__peg_._230.
- Malonyl-acyl-carrierprotein- + 8-methyl-decanoyl-ACP => CO2 + ACP + 10-methyl-3-oxo-dodecanoyl-ACP in the cytosol. 8-methyl-decanoyl-ACP:malonyl-[acyl-carrier-protein] C-acyltransferase (decarboxylating) (EC 2.3.1.0), encoded by (1590__SBML_DOTKSBML_DOT__peg_._236 or 1590__SBML_DOTKSBML_DOT__peg_._237) and (1590__SBML_DOTKSBML_DOT__peg_._241 or 1590__SBML_DOTKSBML_DOT__peg_._3113).
- NADPH + H+ + 10-methyl-3-oxo-dodecanoyl-ACP => NADP + 10-methyl-3-hydroxy-dodecanoyl-ACP in the cytosol. 10-methyl-3-oxo-dodecanoyl-ACP:NADP+ oxidoreductase (EC 1.1.1.0), no gene assigned.
- 10-methyl-3-hydroxy-dodecanoyl-ACP => H2O + 10-methyl-trans-dodec-2-enoyl-ACP in the cytosol. 10-methyl-3-hydroxy-dodecanoyl-ACP hydro-lyase (EC 4.2.1.0), no gene assigned.
- NADH + H+ + 10-methyl-trans-dodec-2-enoyl-ACP => NAD + 10-methyl-dodecanoyl-ACP in the cytosol. 10-methyl-trans-dodec-2-enoyl-ACP:NAD+ oxidoreductase (A-specific) (EC 1.3.1.0), encoded by 1590__SBML_DOTKSBML_DOT__peg_._230.
- Malonyl-acyl-carrierprotein- + 10-methyl-dodecanoyl-ACP => CO2 + ACP + 12-methyl-3-oxo-tetra-decanoyl-ACP in the cytosol. 10-methyl-dodecanoyl-ACP:malonyl-[acyl-carrier-protein] C-acyltransferase (decarboxylating) (EC 2.3.1.0), encoded by (1590__SBML_DOTKSBML_DOT__peg_._236 or 1590__SBML_DOTKSBML_DOT__peg_._237) and (1590__SBML_DOTKSBML_DOT__peg_._241 or 1590__SBML_DOTKSBML_DOT__peg_._3113).
- NADPH + H+ + 12-methyl-3-oxo-tetra-decanoyl-ACP => NADP + 12-methyl-3-hydroxy-tetra-decanoyl-ACP in the cytosol. 12-methyl-3-oxo-tetra-decanoyl-ACP:NADP+ oxidoreductase (EC 1.1.1.0), no gene assigned.
- 12-methyl-3-hydroxy-tetra-decanoyl-ACP => H2O + 12-methyl-trans-tetra-dec-2-enoyl-ACP in the cytosol. 12-methyl-3-hydroxy-tetra-decanoyl-ACP hydro-lyase (EC 4.2.1.0), no gene assigned.
- NADH + H+ + 12-methyl-trans-tetra-dec-2-enoyl-ACP => NAD + 12-methyl-tetra-decanoyl-ACP in the cytosol. 12-methyl-trans-tetra-dec-2-enoyl-ACP:NAD+ oxidoreductase (A-specific) (EC 1.3.1.0), encoded by 1590__SBML_DOTKSBML_DOT__peg_._230.
- Malonyl-acyl-carrierprotein- + 12-methyl-tetra-decanoyl-ACP => CO2 + ACP + 14-methyl-3-oxo-hexa-decanoyl-ACP in the cytosol. 12-methyl-tetra-decanoyl-ACP:malonyl-[acyl-carrier-protein] C-acyltransferase (decarboxylating) (EC 2.3.1.0), encoded by (1590__SBML_DOTKSBML_DOT__peg_._236 or 1590__SBML_DOTKSBML_DOT__peg_._237) and (1590__SBML_DOTKSBML_DOT__peg_._241 or 1590__SBML_DOTKSBML_DOT__peg_._3113).
- NADPH + H+ + 14-methyl-3-oxo-hexa-decanoyl-ACP => NADP + 14-methyl-3-hydroxy-hexa-decanoyl-ACP in the cytosol. 14-methyl-3-oxo-hexa-decanoyl-ACP:NADP+ oxidoreductase (EC 1.1.1.0), no gene assigned.
- 14-methyl-3-hydroxy-hexa-decanoyl-ACP => H2O + 14-methyl-trans-hexa-dec-2-enoyl-ACP in the cytosol. 14-methyl-3-hydroxy-hexa-decanoyl-ACP hydro-lyase (EC 4.2.1.0), no gene assigned.